Pathway: 2-Oxocarboxylic acid metabolism - Methylotuvimicrobium buryatense
KEGG pathway mbur01210
Organism: Methylotuvimicrobium buryatense (Prokaryotes > Bacteria > other Gammaproteobacteria > Methylotuvimicrobium)
The steps and any description are KEGG's general ones. This genome's genes are matched to them by orthology.
Class: Pathway map

2-Oxocarboxylic acids, also called 2-oxo acids and alpha-keto acids, are the most elementary set of metabolites that includes pyruvate (2-oxopropanoate), 2-oxobutanoate, oxaloacetate (2-oxosuccinate) and 2-oxoglutarate. This diagram illustrates the architecture of chain extension and modification reaction modules for 2-oxocarboxylic acids. The chain extension module RM001 is a tricarboxylic pathway where acetyl-CoA derived carbon is used to extend the chain length by one. The chain modification modules RM002 (including RM032) and RM033, together with a reductive amination step (RC00006 or RC00036), generate basic and branched-chain amino acids, respectively. The modification module RM030 is used in the biosynthesis of glucosinolates, a class of plant secondary metabolites, for conversion to oxime followed by addition of thio-glucose moiety. Furthermore, the chain extension from 2-oxoadipate to 2-oxosuberate is followed by coenzyme B biosynthesis in methonogenic archaea.

## Valine/isoleucine biosynthesis, pyruvate => valine / 2-oxobutanoate => isoleucine (module M00019, complete in this genome)
1. Pyruvate => (S)-2-Acetolactate. (S)-2-Acetolactate + CO2 <=> 2 Pyruvate (R00226, EC 2.2.1.6). Catalysed by acetolactate synthase I/II/III large subunit: EQU24_04060; acetolactate synthase I/III small subunit: ilvN (EQU24_04065).
2. (S)-2-Acetolactate <=> 3-Hydroxy-3-methyl-2-oxobutanoic acid (R05071, EC 1.1.1.86). Catalysed by ketol-acid reductoisomerase: ilvC (EQU24_04070).
3. 3-Hydroxy-3-methyl-2-oxobutanoic acid => (R)-2,3-Dihydroxy-3-methylbutanoate. (R)-2,3-Dihydroxy-3-methylbutanoate + NADP+ <=> 3-Hydroxy-3-methyl-2-oxobutanoic acid + NADPH + H+ (R04440, EC 1.1.1.86). Catalysed by ketol-acid reductoisomerase: ilvC.
Alternative to steps 2-3: (S)-2-Acetolactate => (R)-2,3-Dihydroxy-3-methylbutanoate. (R)-2,3-Dihydroxy-3-methylbutanoate + NADP+ <=> (S)-2-Acetolactate + NADPH + H+ (R04439, EC 1.1.1.86). Catalysed by ketol-acid reductoisomerase: ilvC.
4. (R)-2,3-Dihydroxy-3-methylbutanoate => 3-Methyl-2-oxobutanoic acid. (R)-2,3-Dihydroxy-3-methylbutanoate <=> 3-Methyl-2-oxobutanoic acid + H2O (R04441, EC 4.2.1.9). Catalysed by dihydroxy-acid dehydratase: ilvD (EQU24_09430).
5. 3-Methyl-2-oxobutanoic acid <=> L-Valine. L-Valine + 2-Oxoglutarate <=> 3-Methyl-2-oxobutanoic acid + L-Glutamate (R01214, EC 2.6.1.42). Catalysed by branched-chain amino acid aminotransferase: EQU24_07045.
6. New starting compound: 2-Oxobutanoate => (S)-2-Aceto-2-hydroxybutanoate. Pyruvate + 2-Oxobutanoate <=> (S)-2-Aceto-2-hydroxybutanoate + CO2 (R08648, EC 2.2.1.6). Catalysed by acetolactate synthase I/II/III large subunit: EQU24_04060; acetolactate synthase I/III small subunit: ilvN.
7. (S)-2-Aceto-2-hydroxybutanoate <=> (R)-3-Hydroxy-3-methyl-2-oxopentanoate (R05069, EC 1.1.1.86). Catalysed by ketol-acid reductoisomerase: ilvC.
8. (R)-3-Hydroxy-3-methyl-2-oxopentanoate => (R)-2,3-Dihydroxy-3-methylpentanoate. (R)-2,3-Dihydroxy-3-methylpentanoate + NADP+ <=> (R)-3-Hydroxy-3-methyl-2-oxopentanoate + NADPH + H+ (R05068, EC 1.1.1.86). Catalysed by ketol-acid reductoisomerase: ilvC.
9. (R)-2,3-Dihydroxy-3-methylpentanoate => (S)-3-Methyl-2-oxopentanoic acid. (R)-2,3-Dihydroxy-3-methylpentanoate <=> (S)-3-Methyl-2-oxopentanoic acid + H2O (R05070, EC 4.2.1.9). Catalysed by dihydroxy-acid dehydratase: ilvD.
10. (S)-3-Methyl-2-oxopentanoic acid <=> L-Isoleucine. L-Isoleucine + 2-Oxoglutarate <=> (S)-3-Methyl-2-oxopentanoic acid + L-Glutamate (R02199, EC 2.6.1.42). Catalysed by branched-chain amino acid aminotransferase: EQU24_07045.

## Citrate cycle, first carbon oxidation, oxaloacetate => 2-oxoglutarate (module M00010, complete in this genome)
1. Oxaloacetate + Acetyl-CoA => Citrate. Citrate + CoA <=> Acetyl-CoA + H2O + Oxaloacetate (R00351, EC 2.3.3.1). Catalysed by citrate synthase: EQU24_06010, gltA (EQU24_06100).
2. Citrate => Isocitrate. Citrate <=> cis-Aconitate + H2O (R01325, EC 4.2.1.3). Catalysed by aconitate hydratase: acnA (EQU24_19870); aconitate hydratase 2 / 2-methylisocitrate dehydratase: acnB (EQU24_06015). Then: Isocitrate <=> cis-Aconitate + H2O (R01900, EC 4.2.1.3). Catalysed by aconitate hydratase: acnA; aconitate hydratase 2 / 2-methylisocitrate dehydratase: acnB. Alternatively: Citrate <=> Isocitrate (R01324, EC 4.2.1.3). Catalysed by aconitate hydratase: acnA; aconitate hydratase 2 / 2-methylisocitrate dehydratase: acnB.
3. Isocitrate => 2-Oxoglutarate. Isocitrate + NADP+ <=> Oxalosuccinate + NADPH + H+ (R01899, EC 1.1.1.42). Catalysed by isocitrate dehydrogenase: EQU24_21320. Then: Oxalosuccinate <=> 2-Oxoglutarate + CO2 (R00268, EC 1.1.1.42). Catalysed by isocitrate dehydrogenase: EQU24_21320. Alternatively: Isocitrate + NADP+ <=> 2-Oxoglutarate + CO2 + NADPH + H+ (R00267, EC 1.1.1.42). Catalysed by isocitrate dehydrogenase: EQU24_21320. Alternatively: Isocitrate + NAD+ <=> 2-Oxoglutarate + CO2 + NADH + H+ (R00709, EC 1.1.1.41). Catalysed by isocitrate dehydrogenase (NAD+): EQU24_06025.

## Ornithine biosynthesis, glutamate => ornithine (module M00028, complete in this genome)
1. L-Glutamate => N-Acetyl-L-glutamate. Acetyl-CoA + L-Glutamate <=> CoA + N-Acetyl-L-glutamate (R00259, EC 2.3.1.1). Catalysed by glutamate N-acetyltransferase / amino-acid N-acetyltransferase: argJ (EQU24_19555); amino-acid N-acetyltransferase: EQU24_09425.
2. N-Acetyl-L-glutamate => N-Acetyl-L-glutamate 5-phosphate. ATP + N-Acetyl-L-glutamate <=> ADP + N-Acetyl-L-glutamate 5-phosphate (R02649, EC 2.7.2.8). Catalysed by acetylglutamate kinase: argB (EQU24_00745).
3. N-Acetyl-L-glutamate 5-phosphate => N-Acetyl-L-glutamate 5-semialdehyde. N-Acetyl-L-glutamate 5-semialdehyde + Orthophosphate + NADP+ <=> N-Acetyl-L-glutamate 5-phosphate + NADPH + H+ (R03443, EC 1.2.1.38). Catalysed by N-acetyl-gamma-glutamyl-phosphate reductase: EQU24_02710.
4. N-Acetyl-L-glutamate 5-semialdehyde => N-Acetylornithine. N-Acetylornithine + 2-Oxoglutarate <=> N-Acetyl-L-glutamate 5-semialdehyde + L-Glutamate (R02283, EC 2.6.1.11). Catalysed by acetylornithine/N-succinyldiaminopimelate aminotransferase: EQU24_09445.
5. N-Acetylornithine => L-Ornithine. N-Acetylornithine + L-Glutamate <=> L-Ornithine + N-Acetyl-L-glutamate (R02282, EC 2.3.1.35). Catalysed by glutamate N-acetyltransferase / amino-acid N-acetyltransferase: argJ.

## Isoleucine biosynthesis, pyruvate => 2-oxobutanoate (module M00535, complete in this genome)
1. Pyruvate => (R)-2-Methylmalate. Acetyl-CoA + Pyruvate + H2O <=> (R)-2-Methylmalate + CoA (R07399, EC 2.3.3.21). Catalysed by (R)-citramalate synthase: EQU24_12075.
2. (R)-2-Methylmalate => 2-Methylmaleate. (R)-2-Methylmalate <=> 2-Methylmaleate + H2O (R03896, EC 4.2.1.35). Catalysed by 3-isopropylmalate/(R)-2-methylmalate dehydratase large subunit: leuC (EQU24_18775); 3-isopropylmalate/(R)-2-methylmalate dehydratase small subunit: leuD (EQU24_18770).
3. 2-Methylmaleate => D-erythro-3-Methylmalate. 2-Methylmaleate + H2O <=> D-erythro-3-Methylmalate (R03898, EC 4.2.1.35). Catalysed by 3-isopropylmalate/(R)-2-methylmalate dehydratase large subunit: leuC; 3-isopropylmalate/(R)-2-methylmalate dehydratase small subunit: leuD.
4. D-erythro-3-Methylmalate => 2-Oxobutanoate. 2-Oxobutanoate + CO2 + NADH + H+ <=> D-erythro-3-Methylmalate + NAD+ (R00994, EC 1.1.1.85). Catalysed by 3-isopropylmalate dehydrogenase: leuB (EQU24_12080).

## Leucine biosynthesis, 2-oxoisovalerate => 2-oxoisocaproate (module M00432, complete in this genome)
1. 3-Methyl-2-oxobutanoic acid + Acetyl-CoA => alpha-Isopropylmalate. alpha-Isopropylmalate + CoA <=> Acetyl-CoA + 3-Methyl-2-oxobutanoic acid + H2O (R01213, EC 2.3.3.13). Catalysed by 2-isopropylmalate synthase: EQU24_04080.
2. alpha-Isopropylmalate => (2R,3S)-3-Isopropylmalate. alpha-Isopropylmalate <=> 2-Isopropylmaleate + H2O (R03968, EC 4.2.1.33). Catalysed by 3-isopropylmalate/(R)-2-methylmalate dehydratase large subunit: leuC; 3-isopropylmalate/(R)-2-methylmalate dehydratase small subunit: leuD. Then: (2R,3S)-3-Isopropylmalate <=> 2-Isopropylmaleate + H2O (R04001, EC 4.2.1.33). Catalysed by 3-isopropylmalate/(R)-2-methylmalate dehydratase large subunit: leuC; 3-isopropylmalate/(R)-2-methylmalate dehydratase small subunit: leuD.
3. (2R,3S)-3-Isopropylmalate => 4-Methyl-2-oxopentanoate. (2R,3S)-3-Isopropylmalate + NAD+ <=> (2S)-2-Isopropyl-3-oxosuccinate + NADH + H+ (R04426, EC 1.1.1.85). Catalysed by 3-isopropylmalate dehydrogenase: leuB. Then: 4-Methyl-2-oxopentanoate + CO2 <=> (2S)-2-Isopropyl-3-oxosuccinate (R01652). Non-enzymatic.

## Ectoine biosynthesis, aspartate => ectoine (module M00033, complete in this genome)
1. L-Aspartate => 4-Phospho-L-aspartate. ATP + L-Aspartate <=> ADP + 4-Phospho-L-aspartate (R00480, EC 2.7.2.4). Catalysed by aspartate kinase: EQU24_07945.
2. 4-Phospho-L-aspartate => L-Aspartate 4-semialdehyde. L-Aspartate 4-semialdehyde + Orthophosphate + NADP+ <=> 4-Phospho-L-aspartate + NADPH + H+ (R02291, EC 1.2.1.11). Catalysed by aspartate-semialdehyde dehydrogenase: EQU24_18765.
3. L-Aspartate 4-semialdehyde => L-2,4-Diaminobutanoate. L-Glutamate + L-Aspartate 4-semialdehyde <=> 2-Oxoglutarate + L-2,4-Diaminobutanoate (R06977, EC 2.6.1.76). Catalysed by diaminobutyrate-2-oxoglutarate transaminase: ectB (EQU24_03615), EQU24_21745.
4. L-2,4-Diaminobutanoate => N(gamma)-Acetyldiaminobutyrate. L-2,4-Diaminobutanoate + Acetyl-CoA <=> N(gamma)-Acetyldiaminobutyrate + CoA (R06978, EC 2.3.1.178). Catalysed by L-2,4-diaminobutyric acid acetyltransferase: ectA (EQU24_03610).
5. N(gamma)-Acetyldiaminobutyrate => Ectoine. N(gamma)-Acetyldiaminobutyrate <=> H2O + Ectoine (R06979, EC 4.2.1.108). Catalysed by L-ectoine synthase: EQU24_03620.

## Pyruvate oxidation, pyruvate => acetyl-CoA (module M00307, complete in this genome)
1. Pyruvate + Thiamin diphosphate => 2-(alpha-Hydroxyethyl)thiamine diphosphate. Pyruvate + Thiamin diphosphate <=> 2-(alpha-Hydroxyethyl)thiamine diphosphate + CO2 (R00014, EC 1.2.4.1, 2.2.1.6). Catalysed by pyruvate dehydrogenase E1 component: aceE (EQU24_06095); acetolactate synthase I/II/III large subunit: EQU24_04060; acetolactate synthase I/III small subunit: ilvN.
2. 2-(alpha-Hydroxyethyl)thiamine diphosphate + Enzyme N6-(lipoyl)lysine <=> [Dihydrolipoyllysine-residue acetyltransferase] S-acetyldihydrolipoyllysine + Thiamin diphosphate (R03270, EC 1.2.4.1). Catalysed by pyruvate dehydrogenase E1 component: aceE.
3. [Dihydrolipoyllysine-residue acetyltransferase] S-acetyldihydrolipoyllysine => Acetyl-CoA + Enzyme N6-(dihydrolipoyl)lysine. Acetyl-CoA + Enzyme N6-(dihydrolipoyl)lysine <=> CoA + [Dihydrolipoyllysine-residue acetyltransferase] S-acetyldihydrolipoyllysine (R02569, EC 2.3.1.12). Catalysed by pyruvate dehydrogenase E2 component (dihydrolipoyllysine-residue acetyltransferase): aceF (EQU24_06090).
Alternative to steps 1-3: Pyruvate => Acetyl-CoA. Pyruvate + CoA + NAD+ <=> Acetyl-CoA + CO2 + NADH + H+ (R00209, EC 1.2.1.104). Catalysed by pyruvate dehydrogenase E1 component: aceE; dihydrolipoyl dehydrogenase: lpdA (EQU24_06085), lpdA (EQU24_11665); pyruvate dehydrogenase E2 component (dihydrolipoyllysine-residue acetyltransferase): aceF. Alternatively: 2 Reduced ferredoxin + Acetyl-CoA + CO2 + 2 H+ <=> 2 Oxidized ferredoxin + Pyruvate + CoA (R01196, EC 1.2.7.1, 1.2.7.11). Catalysed by 2-oxoglutarate/2-oxoacid ferredoxin oxidoreductase subunit alpha: EQU24_20920; 2-oxoglutarate/2-oxoacid ferredoxin oxidoreductase subunit beta: EQU24_20925; pyruvate-ferredoxin/flavodoxin oxidoreductase: EQU24_19925. Alternatively: Pyruvate + CoA + Oxidized flavodoxin <=> Acetyl-CoA + CO2 + Reduced flavodoxin (R10866, EC 1.2.8.1). Catalysed by pyruvate-ferredoxin/flavodoxin oxidoreductase: EQU24_19925.
4. Enzyme N6-(dihydrolipoyl)lysine => Enzyme N6-(lipoyl)lysine. Enzyme N6-(dihydrolipoyl)lysine + NAD+ <=> Enzyme N6-(lipoyl)lysine + NADH + H+ (R07618, EC 1.8.1.4). Catalysed by dihydrolipoyl dehydrogenase: lpdA.

## Further reactions
Links 2-Oxoglutarate + L-Phenylalanine and L-Glutamate + Phenylpyruvate. L-Phenylalanine + 2-Oxoglutarate <=> Phenylpyruvate + L-Glutamate (R00694, EC 2.6.1.1). Catalysed by aspartate aminotransferase: EQU24_07340.
Links 2-Oxoglutarate + L-Tyrosine and L-Glutamate + 3-(4-Hydroxyphenyl)pyruvate. L-Tyrosine + 2-Oxoglutarate <=> 3-(4-Hydroxyphenyl)pyruvate + L-Glutamate (R00734, EC 2.6.1.1). Catalysed by aspartate aminotransferase: EQU24_07340.
2-Oxoglutarate => Succinyl-CoA. 2 Reduced ferredoxin + Succinyl-CoA + CO2 + 2 H+ <=> 2 Oxidized ferredoxin + 2-Oxoglutarate + CoA (R01197, EC 1.2.7.11, 1.2.7.3). Catalysed by 2-oxoglutarate/2-oxoacid ferredoxin oxidoreductase subunit alpha: EQU24_20920; 2-oxoglutarate/2-oxoacid ferredoxin oxidoreductase subunit beta: EQU24_20925.
2-Oxoglutarate => Succinyl-CoA. 2-Oxoglutarate + CoA + NAD+ <=> Succinyl-CoA + CO2 + NADH + H+ (R08549, EC 1.2.1.105). Catalysed by 2-oxoglutarate dehydrogenase E1 component: EQU24_11655; dihydrolipoyl dehydrogenase: lpdA; 2-oxoglutarate dehydrogenase E2 component (dihydrolipoamide succinyltransferase): odhB (EQU24_11660).
2-Oxoadipate => Glutaryl-CoA. 2-Oxoadipate + CoA + NAD+ <=> Glutaryl-CoA + CO2 + NADH + H+ (R01933, EC 1.2.1.-). Catalysed by dihydrolipoyl dehydrogenase: lpdA; 2-oxoglutarate dehydrogenase E2 component (dihydrolipoamide succinyltransferase): odhB.
3-Methyl-2-oxobutanoic acid => 2-Methylpropanoyl-CoA. 3-Methyl-2-oxobutanoic acid + CoA + NAD+ <=> 2-Methylpropanoyl-CoA + CO2 + NADH + H+ (R01210, EC 1.2.1.25). Catalysed by dihydrolipoyl dehydrogenase: lpdA.
2-Oxobutanoate <=> (S)-2-Aminobutanoate. (S)-2-Aminobutanoate + 2-Oxoglutarate <=> 2-Oxobutanoate + L-Glutamate (R10991, EC 2.6.1.42). Catalysed by branched-chain amino acid aminotransferase: EQU24_07045.
(S)-3-Methyl-2-oxopentanoic acid => (S)-2-Methylbutanoyl-CoA. (S)-3-Methyl-2-oxopentanoic acid + CoA + NAD+ <=> (S)-2-Methylbutanoyl-CoA + CO2 + NADH + H+ (R03171, EC 1.2.1.25). Catalysed by dihydrolipoyl dehydrogenase: lpdA.
Oxaloacetate <=> L-Aspartate. L-Aspartate + 2-Oxoglutarate <=> Oxaloacetate + L-Glutamate (R00355, EC 2.6.1.1). Catalysed by aspartate aminotransferase: EQU24_07340.
alpha-Isopropylmalate => (2R,3S)-3-Isopropylmalate. (2R,3S)-3-Isopropylmalate <=> alpha-Isopropylmalate (R10170, EC 4.2.1.33). Catalysed by 3-isopropylmalate/(R)-2-methylmalate dehydratase large subunit: leuC; 3-isopropylmalate/(R)-2-methylmalate dehydratase small subunit: leuD.
(2R,3S)-3-Isopropylmalate => 4-Methyl-2-oxopentanoate. (2R,3S)-3-Isopropylmalate + NAD+ <=> 4-Methyl-2-oxopentanoate + CO2 + NADH + H+ (R10052, EC 1.1.1.85). Catalysed by 3-isopropylmalate dehydrogenase: leuB.
4-Methyl-2-oxopentanoate <=> L-Leucine. L-Leucine + 2-Oxoglutarate <=> 4-Methyl-2-oxopentanoate + L-Glutamate (R01090, EC 2.6.1.42). Catalysed by branched-chain amino acid aminotransferase: EQU24_07045.
4-Methyl-2-oxopentanoate => 3-Methylbutanoyl-CoA. 4-Methyl-2-oxopentanoate + CoA + NAD+ <=> 3-Methylbutanoyl-CoA + CO2 + NADH + H+ (R01651, EC 1.2.1.25). Catalysed by dihydrolipoyl dehydrogenase: lpdA.
L-Alanine <=> Pyruvate. L-Alanine + Glyoxylate <=> Pyruvate + Glycine (R00369, EC 2.6.1.44). Catalysed by alanine-glyoxylate transaminase / serine-glyoxylate transaminase / serine-pyruvate transaminase: EQU24_04625.
2-(2'-Methylthio)ethylmalic acid <=> 3-(2'-Methylthio)ethylmalic acid (R08620, EC 4.2.1.170). Catalysed by 3-isopropylmalate/(R)-2-methylmalate dehydratase large subunit: leuC.
Links 2-Oxo-5-methylthiopentanoic acid and Homomethionine. 2-Oxo-5-methylthiopentanoic acid + L-Amino acid <=> Homomethionine + 2-Oxo acid (R08622, EC 2.6.1.-). Catalysed by branched-chain amino acid aminotransferase: EQU24_07045.
2-(3'-Methylthio)propylmalic acid <=> 3-(3'-Methylthio)propylmalic acid (R08624, EC 4.2.1.170). Catalysed by 3-isopropylmalate/(R)-2-methylmalate dehydratase large subunit: leuC.
Links 2-Oxo-6-methylthiohexanoic acid and Dihomomethionine. 2-Oxo-6-methylthiohexanoic acid + L-Amino acid <=> Dihomomethionine + 2-Oxo acid (R08626, EC 2.6.1.-). Catalysed by branched-chain amino acid aminotransferase: EQU24_07045.
2-(4'-Methylthio)butylmalic acid <=> 3-(4'-Methylthio)butylmalic acid (R08628, EC 4.2.1.170). Catalysed by 3-isopropylmalate/(R)-2-methylmalate dehydratase large subunit: leuC.
2-(5'-Methylthio)pentylmalic acid <=> 3-(5'-Methylthio)pentylmalic acid (R08634, EC 4.2.1.170). Catalysed by 3-isopropylmalate/(R)-2-methylmalate dehydratase large subunit: leuC.
2-(6'-Methylthio)hexylmalic acid <=> 3-(6'-Methylthio)hexylmalic acid (R08641, EC 4.2.1.170). Catalysed by 3-isopropylmalate/(R)-2-methylmalate dehydratase large subunit: leuC.
2-(7'-Methylthio)heptylmalic acid <=> 3-(7'-Methylthio)heptylmalic acid (R08645, EC 4.2.1.170). Catalysed by 3-isopropylmalate/(R)-2-methylmalate dehydratase large subunit: leuC.

## Modules complete in this genome
Valine/isoleucine biosynthesis, pyruvate => valine / 2-oxobutanoate => isoleucine (M00019)
Ornithine biosynthesis, glutamate => ornithine (M00028)
Ectoine biosynthesis, aspartate => ectoine (M00033)
Citrate cycle, first carbon oxidation, oxaloacetate => 2-oxoglutarate (M00010)
Citrate cycle, second carbon oxidation, 2-oxoglutarate => oxaloacetate (M00011)
Isoleucine biosynthesis, pyruvate => 2-oxobutanoate (M00535)
Leucine biosynthesis, 2-oxoisovalerate => 2-oxoisocaproate (M00432)
Pyruvate oxidation, pyruvate => acetyl-CoA (M00307)

## Related pathways
Citrate cycle (TCA cycle); Arginine biosynthesis; Alanine, aspartate and glutamate metabolism; Glycine, serine and threonine metabolism; Cysteine and methionine metabolism; Valine, leucine and isoleucine biosynthesis; Lysine biosynthesis; Lysine degradation; Pyruvate metabolism; Propanoate metabolism; Methane metabolism
